Citric acid cycle in Kocuria palustris PEL
Subsystem of AGORA 1.03 Kocuria palustris PEL, a genome-scale metabolic model of Kocuria palustris PEL. It holds 23 reactions and 24 genes.

1. Aconitase, EC 4.2.1.3
   Citrate ⇌ Isocitrate  (cytosol)
   Genes: 1236550.3.peg.1958

2. aconitase (half-reaction B, Isocitrate hydro-lyase), EC 4.2.1.3
   cis-Aconitate + H2O ⇌ Isocitrate  (cytosol)
   Genes: g.25806.CDS.1797 and g.25806.CDS.1797

3. Isocitrate Dehydrogenase (NADP)
   Isocitrate + NADP+ → 2-Oxoglutarate + CO2 + NADPH  (cytosol)
   Genes: 1236550.3.peg.1379

4. 2-oxoglutarate dehydrogenase
   2-Oxoglutarate + H+ + Thiamine diphosphate → 3-Carboxy-1-hydroxypropyl-ThPP + CO2  (cytosol)
   Genes: g.25806.CDS.1967

5. 3-Carboxy-1-hydroxypropyl-ThPP:lipoamide
   3-Carboxy-1-hydroxypropyl-ThPP + lipoamide ⇌ S-Succinyldihydrolipoamide + Thiamine diphosphate  (cytosol)
   Genes: g.25806.CDS.1967

6. aconitase (half-reaction A, Citrate hydro-lyase), EC 4.2.1.3
   Citrate ⇌ cis-Aconitate + H2O  (cytosol)
   Genes: g.25806.CDS.1797 and g.25806.CDS.1797

7. Citrate Lyase, EC 4.1.3.6
   Citrate → acetate + Oxaloacetate  (cytosol)
   Genes: g.25806.CDS.483 or g.25806.CDS.39

8. Malate Dehydrogenase, EC 1.1.1.299, 1.1.1.37
   (S)-malate(2-) + NAD+ ⇌ H+ + NADH + Oxaloacetate  (cytosol)
   Genes: 1236550.3.peg.1937

9. ITP oxaloacetate carboxy lyase adding ITP phosphoenolpyruvate forming, irreversible
   ITP(3-) + Oxaloacetate → CO2 + IDP(3-) + Phosphoenolpyruvate  (cytosol)
   Genes: g.25806.CDS.917

10. Oxaloacetate synthase, reversible
   Citrate + CoA + H+ ⇌ Acetyl-CoA + H2O + Oxaloacetate  (cytosol)
   Genes: 1236550.3.peg.1356

11. succinate dehyrdogenase
   FADH2 + Ubiquinone-8 ⇌ FAD + Ubiquinol-8  (cytosol)
   Genes: ((g.25806.CDS.2294 or g.25806.CDS.695) and g.25806.CDS.2223) or g.25806.CDS.2067 or g.25806.CDS.2538

12. fumarate reductase
   Fumarate + Menaquinol 8 → Menaquinone 8 + Succinate  (cytosol)
   Genes: 1236550.3.peg.2108 and 1236550.3.peg.2109 and 1236550.3.peg.2110 and 1236550.3.peg.2111

13. Malate dehydrogenase (menaquinone 8 as acceptor)
   (S)-malate(2-) + Menaquinone 8 → Menaquinol 8 + Oxaloacetate  (cytosol)
   Genes: 1236550.3.peg.1640

14. succinate dehydrogenase (irreversible) (menaquinone8)
   Menaquinone 8 + Succinate → Fumarate + Menaquinol 8  (cytosol)
   Genes: 1236550.3.peg.2108 and 1236550.3.peg.2109 and 1236550.3.peg.2110 and 1236550.3.peg.2111 and 1236550.3.peg.500

15. fumarate reductase, EC 1.3.99.1
   2-Demethylmenaquinol 8 + Fumarate → 2-Demethylmenaquinone 8 + Succinate  (cytosol)
   Genes: 1236550.3.peg.2108 and 1236550.3.peg.2109 and 1236550.3.peg.2110 and 1236550.3.peg.2111

16. succinate dehydrogenase, EC 1.3.5.1
   FAD + Succinate ⇌ FADH2 + Fumarate  (cytosol)
   Genes: g.25806.CDS.2067 or g.25806.CDS.2538 or (unknown gene and g.25806.CDS.2223 and (g.25806.CDS.2294 or g.25806.CDS.695))

17. fumarate reductase
   Fumarate + Ubiquinol-8 → Ubiquinone-8 + Succinate  (cytosol)

18. succinate dehydrogenase (irreversible)
   Ubiquinone-8 + Succinate → Fumarate + Ubiquinol-8  (cytosol)
   Genes: 1236550.3.peg.2108 and 1236550.3.peg.2109 and 1236550.3.peg.2110 and 1236550.3.peg.2111 and 1236550.3.peg.500

19. Fumarase, EC 4.2.1.2
   Fumarate + H2O ⇌ (S)-malate(2-)  (cytosol)
   Genes: 1236550.3.peg.194

20. (S)-Malate:FAD oxidoreductase, irreversible
   FAD + (S)-malate(2-) → FADH2 + Oxaloacetate  (cytosol)
   Genes: g.25806.CDS.1913

21. Malate dehydrogenase (ubiquinone 8 as acceptor)
   (S)-malate(2-) + Ubiquinone-8 → Oxaloacetate + Ubiquinol-8  (cytosol)
   Genes: 1236550.3.peg.1640

22. succinyl-CoA synthetase (ADP-forming), EC 6.2.1.5
   ATP + CoA + Succinate ⇌ ADP + phosphate + Succinyl-CoA  (cytosol)
   Genes: 1236550.3.peg.2236 or 1236550.3.peg.2237

23. succinyl-CoA:enzyme N6-(dihydrolipoyl)lysine S-succinyltransferase, irreversible
   dihydrolipoamide + Succinyl-CoA → S-Succinyldihydrolipoamide + CoA  (cytosol)
   Genes: g.25806.CDS.1967